374930.9 (emmamglass/PATHGENN): Pentose phosphate pathway
Organism: Haemophilus influenzae PittEE
17 reactions and 24 genes.
The model file names no subsystems; reactions are grouped by the subsystem or pathway that their identifiers have in BiGG, VMH, KEGG or MetaCyc, so a group may be only a fragment of its pathway.
The model names genes by KEGG entries, such as hip:CGSHiEE_03055. These are probably homologs, not this organism's own genes.

reaction | equation | compartment | EC | gene rule | PMID
ATP:2-dehydro-3-deoxy-D-gluconate 6-phosphotransferase | 2-keto-3-deoxygluconate + ATP ⇌ 2-Dehydro-3-deoxy-D-galactonate 6-phosphate + ADP + H+ | cytosol | 2.7.1.45 | hip:CGSHiEE_03055 | -
Ribokinase | D-Ribose + ATP ⇌ ADP + H+ + ribose-5-phosphate | cytosol | 2.7.1.15 | mbj:KQ51_01759 or pvg:CRN77_11395 or eclo:ENC_28190 or hip:CGSHiEE_00465 | -
5-phosphoribose pyrophosphorylase | ATP + ribose-5-phosphate ⇌ AMP + H+ + PRPP | cytosol | 2.7.6.1 | hit:NTHI1433 | -
5-phosphoribose isomerase | ribose-5-phosphate ⇌ D-Ribulose5-phosphate | cytosol | 5.3.1.6 | pcay:FRD00_24375 or hip:CGSHiEE_00670 | -
Erythrose-4-Phosphate Epimerase | D-Ribulose5-phosphate ⇌ D-Xylulose5-phosphate | cytosol | 5.1.3.1 | hip:CGSHiEE_00135 or hip:CGSHiEE_08235 | -
Transketolase | D-Xylulose5-phosphate + alpha-D-Ribose 5-phosphate ⇌ Glyceraldehyde3-phosphate + Sedoheptulose7-phosphate | cytosol | 2.2.1.1 | hip:CGSHiEE_06900 or apv:Apar_0129 | -
D-Fructose 6-phosphate:D-glyceraldehyde-3-phosphate glycolaldehyde transferase | D-Xylulose5-phosphate + D-Erythrose4-phosphate ⇌ Glyceraldehyde3-phosphate + 6-O-phosphonato-beta-D-fructofuranose | cytosol | 2.2.1.1 | hip:CGSHiEE_06900 or apv:Apar_0129 | -
2-Deoxy-D-Ribose-5-Phosphate Acetaldehyde-Lyase (D-Glyceraldehyde-3-Phosphate-Forming) | deoxyribose-5-phosphate ⇌ Acetaldehyde + Glyceraldehyde3-phosphate | cytosol | 4.1.2.4 | tid:Thein_0176 or hip:CGSHiEE_06470 | -
Transaldolase | Glyceraldehyde3-phosphate + Sedoheptulose7-phosphate ⇌ D-fructose-6-phosphate + D-Erythrose4-phosphate | cytosol | 2.2.1.2 | hip:CGSHiEE_06420 | -
2-Dehydro-3-Deoxy-D-Gluconate-6-Phosphate D-Glyceraldehyde-3-Phosphate-Lyase | 2-Keto-3-deoxy-6-phosphogluconate ⇌ Pyruvate + Glyceraldehyde3-phosphate | cytosol | 4.1.2.-, 4.1.2.14 | hip:CGSHiEE_03065 | -
Phosphogluconate Dehydrogenase (Decarboxylating) | 6-Phospho-D-gluconate + NADP ⇌ NADPH + CO2 + D-Ribulose5-phosphate | cytosol | 1.1.1.351, 1.1.1.44 | mkr:MKOR_00050 or hip:CGSHiEE_00210 | -
Deoxyribokinase | deoxyribose-5-phosphate + ADP + H+ ⇌ Thyminose + ATP | cytosol | 2.7.1.15 | mbj:KQ51_01759 or pvg:CRN77_11395 or eclo:ENC_28190 or hip:CGSHiEE_00465 | -
6-phosphoglucose dehydrogenase | NADP + beta-D-Glucose 6-phosphate ⇌ 6-phospho-D-glucono-1-5-lactone + NADPH + H+ | cytosol | 1.1.1.49 | hit:NTHI0686 | -
6-Phosphogluconolactonase | H2O + 6-phospho-D-glucono-1-5-lactone ⇌ H+ + 6-Phospho-D-gluconate | cytosol | 3.1.1.31 | hip:CGSHiEE_00195 | -
Gluconokinase | GLCN + ATP ⇌ ADP + H+ + 6-Phospho-D-gluconate | cytosol | 2.7.1.12 | pstu:UIB01_10980 | -
Phosphoglucomutase | Ribose 1-phosphate ⇌ alpha-D-Ribose 5-phosphate | cytosol | 5.4.2.2, 5.4.2.7 | salx:SALLE_v1c03860 | -
ATP:(R)-glycerate 2-phosphotransferase | ATP + Glycerate ⇌ 2-Phospho-D-glycerate + ADP + H+ | cytosol | 2.7.1.-, 2.7.1.165, 2.7.1.31 | tni:TVNIR_3182 or hip:CGSHiEE_02830 | -